bin7.mdl (vicru93/Community-scale-metabolic-modelling-in-AD): Glycine, serine and threonine metabolism
Organism: an organism or community that the file does not name
10 reactions and 9 genes.
The model file names no subsystems; reactions are grouped by the subsystem or pathway that their identifiers have in BiGG, VMH, KEGG or MetaCyc, so a group may be only a fragment of its pathway.

1. Sarcosine:oxygen oxidoreductase (demethylating) (rxn00433_c0), EC 1.5.3.1
   H2O + O2 + Sarcosine → H2O2 + Glycine + Formaldehyde  (cytosol)
   Genes: bin7.fa_assembly.RAST.CDS.874 and bin7.fa_assembly.RAST.CDS.874_mRNA

2. 5,10-Methylenetetrahydrofolate:glycine hydroxymethyltransferase (rxn00692_c0), EC 2.1.2.1
   H2O + Glycine + 5-10-Methylenetetrahydrofolate ⇌ L-Serine + Tetrahydrofolate  (cytosol)
   Genes: bin7.fa_assembly.RAST.CDS.221_mRNA and bin7.fa_assembly.RAST.CDS.221

3. L-serine ammonia-lyase (rxn00165_c0), EC 4.3.1.17, 4.3.1.19
   L-Serine → NH3 + Pyruvate  (cytosol)
   Genes: bin7.fa_assembly.RAST.CDS.563

4. Succinyl-CoA:glycine C-succinyl-transferase(decarboxylating) (rxn00599_c0), EC 2.3.1.37
   Glycine + H+ + Succinyl-CoA → CoA + CO2 + 5-Aminolevulinate  (cytosol)

5. L-threonine acetaldehyde-lyase (glycine-forming) (rxn00541_c0), EC 4.1.2.5
   Glycine + Acetaldehyde → L-Threonine  (cytosol)

6. L-threonine ammonia-lyase (2-oxobutanoate-forming) (rxn00737_c0), EC 4.3.1.19
   L-Threonine → NH3 + 2-Oxobutyrate  (cytosol)

7. ATP:L-homoserine O-phosphotransferase (rxn01300_c0), EC 2.7.1.39
   ATP + L-Homoserine → ADP + H+ + O-Phospho-L-homoserine  (cytosol)
   Genes: bin7.fa_assembly.RAST.CDS.1022 and bin7.fa_assembly.RAST.CDS.1022_mRNA

8. choline dehydrogenase (rxn10770_c0), EC 1.1.1.1
   NAD + Choline ⇌ NADH + H+ + Betaine aldehyde  (cytosol)
   Genes: bin7.fa_assembly.RAST.CDS.480 and bin7.fa_assembly.RAST.CDS.480_mRNA

9. S-Adenosyl-L-methionine:glycine N-methyltransferase (rxn00270_c0), EC 2.1.1.156, 2.1.1.162, 2.1.1.20
   S-Adenosyl-homocysteine + H+ + Sarcosine → S-Adenosyl-L-methionine + Glycine  (cytosol)

10. L-Homoserine:NADP+ oxidoreductase (rxn01302_c0), EC 1.1.1.3
   NADP + L-Homoserine → NADPH + H+ + L-Aspartate4-semialdehyde  (cytosol)

Genes: bin7.fa_assembly.RAST.CDS.563, bin7.fa_assembly.RAST.CDS.221_mRNA, bin7.fa_assembly.RAST.CDS.221, bin7.fa_assembly.RAST.CDS.874, bin7.fa_assembly.RAST.CDS.874_mRNA, bin7.fa_assembly.RAST.CDS.1022, bin7.fa_assembly.RAST.CDS.1022_mRNA, bin7.fa_assembly.RAST.CDS.480, bin7.fa_assembly.RAST.CDS.480_mRNA